# Ascorbate and aldarate metabolism - Bifidobacterium breve DSM 20213 = JCM 1192
KEGG pathway bbrd00053
Organism: Bifidobacterium breve DSM 20213 = JCM 1192 (Prokaryotes > Bacteria > Actinomycetota > Bifidobacterium)
The steps and any description are KEGG's general ones. This genome's genes are matched to them by orthology.
Class: Metabolism > Carbohydrate metabolism

## Reactions
- Ascorbate => L-Ascorbate 6-phosphate. Protein N(pi)-phospho-L-histidine + Ascorbate <=> Protein histidine + L-Ascorbate 6-phosphate (R07671, EC 2.7.1.194). Catalysed by ascorbate PTS system EIIA or EIIAB component: BBBR_1897; ascorbate PTS system EIIB component: BBBR_1896; ascorbate PTS system EIIC component: BBBR_1895.
- D-Glucuronolactone <=> D-Glucarate. D-Glucuronolactone + NAD+ + 2 H2O <=> D-Glucarate + NADH + H+ (R02957, EC 1.2.1.3). Catalysed by aldehyde dehydrogenase (NAD+): BBBR_0511.
- 2,5-Dioxopentanoate <=> 2-Oxoglutarate. 2,5-Dioxopentanoate + NADP+ + H2O <=> 2-Oxoglutarate + NADPH + H+ (R00264, EC 1.2.1.3). Catalysed by aldehyde dehydrogenase (NAD+): BBBR_0511.
